One subsystem of Gut microbiome atlas model msp_1093, a genome-scale metabolic model of [Clostridium] sp. 27 14 (metagenomic species pangenome msp_1093): 5 reactions.
The model file names no subsystems; reactions are grouped by the subsystem or pathway that their identifiers have in BiGG, VMH, KEGG or MetaCyc, so a group may be only a fragment of its pathway.

1. butyraldehyde:NAD+ oxidoreductase (CoA-acetylating), EC 1.2.1.10, 1.2.1.57
   NAD + CoA + Butanal → NADH + H+ + Butyryl-CoA  (cytosol)

2. 4-Hydroxybutanoate:NAD+ oxidoreductase, EC 1.1.1.61
   NADH + H+ + 4-Oxobutanoate → NAD + 4-Hydroxybutanoate  (cytosol)

3. acetyl-CoA: 4-hydroxybutanoate CoA transferase, EC 2.8.3.-
   Acetyl-CoA + 4-Hydroxybutanoate ⇌ Acetate + 4-Hydroxybutyryl-CoA  (cytosol)

4. 4-hydroxybutyryl-CoA dehydratase, EC 4.2.1.120
   4-Hydroxybutyryl-CoA ⇌ H2O + 3-Butenoyl-CoA  (cytosol)

5. Vinylacetyl-CoA delta3-delta2-isomerase, EC 5.3.3.3
   3-Butenoyl-CoA ⇌ Crotonyl-CoA  (cytosol)

Subsystem: Butanoate metabolism